Glycerophospholipid metabolism in Shigella sonnei Ss046
Subsystem of Shigella_3 (cgj-tang/MAMBO_MCMC_run), a genome-scale metabolic model of Shigella sonnei Ss046. It holds 10 reactions and 14 genes.
The model file names no subsystems; reactions are grouped by the subsystem or pathway that their identifiers have in BiGG, VMH, KEGG or MetaCyc, so a group may be only a fragment of its pathway.

- H2O + Serine phosphoethanolamine <-> L-Serine + H+ + Phosphoethanolamine in the cytosol_0. Serine-phosphoethanolamine ethanolaminephosphohydrolase (EC 3.1.4.13), encoded by fig|300269.12.peg.3766.
- CTP + Phosphoethanolamine <-> PPi + CDPethanolamine in the cytosol_0. CTP:ethanolamine-phosphate cytidylyltransferase (EC 2.7.7.14), encoded by fig|300269.12.peg.689.
- H2O + Glycerophosphocholine -> H+ + Glycerol-3-phosphate + Choline in the cytosol_0. sn-Glycero-3-phosphocholine glycerophosphohydrolase (EC 3.1.4.2, 3.1.4.46), encoded by (fig|300269.12.peg.4381) or (fig|300269.12.peg.2766).
- NADP + Glycerol-3-phosphate <-> NADPH + H+ + Glycerone-phosphate in the cytosol_0. sn-Glycerol-3-phosphate:NADP+ 2-oxidoreductase (EC 1.1.1.94), encoded by (fig|300269.12.peg.4506) or (fig|300269.12.peg.4506).
- NAD + Glycerol-3-phosphate <-> NADH + H+ + Glycerone-phosphate in the cytosol_0. sn-Glycerol-3-phosphate:NAD+ 2-oxidoreductase (EC 1.1.1.8, 1.1.1.94), encoded by (fig|300269.12.peg.4506) or (fig|300269.12.peg.4506).
- Glycerone-phosphate + Acyl-CoA <-> CoA + Acylglycerone phosphate in the cytosol_0. Acyl-CoA:glycerone-phosphate O-acyltransferase (EC 2.3.1.42), encoded by fig|300269.12.peg.4948.
- FAD + H+ + Glycerol-3-phosphate <-> Glycerone-phosphate + FADH2 in the cytosol_0. sn-Glycerol-3-phosphate:(acceptor) 2-oxidoreductase (EC 1.1.5.3, 1.1.99.5), encoded by (fig|300269.12.peg.2769) or (fig|300269.12.peg.4353) or (fig|300269.12.peg.2768).
- Sterol + Lecithin <-> 2-Lysolecithin + Steryl ester in the cytosol_0. Phosphatidylcholine:sterol O-acyltransferase (EC 2.3.1.43), encoded by fig|300269.12.peg.877.
- H2O + Glycerophosphoethanolamine -> H+ + Glycerol-3-phosphate + Aminoethanol in the cytosol_0. sn-Glycero-3-phosphoethanolamine glycerophosphohydrolase (EC 3.1.4.2, 3.1.4.46), encoded by (fig|300269.12.peg.4381) or (fig|300269.12.peg.2766).
- Aminoethanol -> NH3 + Acetaldehyde in the cytosol_0. ethanolamine ammonia lyase acetaldehyde forming (EC 4.3.1.7), encoded by ((fig|300269.12.peg.3038) or (fig|300269.12.peg.3039)) or (fig|300269.12.peg.3037) or (fig|300269.12.peg.1355).

Genes: fig|300269.12.peg.3038, fig|300269.12.peg.3039, fig|300269.12.peg.3037, fig|300269.12.peg.1355, fig|300269.12.peg.4506, fig|300269.12.peg.3766, fig|300269.12.peg.4381, fig|300269.12.peg.2766, fig|300269.12.peg.877, fig|300269.12.peg.689, fig|300269.12.peg.4948, fig|300269.12.peg.2769, fig|300269.12.peg.4353, fig|300269.12.peg.2768